Reactions with no subsystem in Salmonella enterica subsp. enterica serovar Javiana str. CFSAN001992 (part 3 of 6)
Subsystem of Path2Models BMID000000142227, a genome-scale metabolic model of Salmonella enterica subsp. enterica serovar Javiana str. CFSAN001992. It holds 888 reactions and 583 genes.

- 5S rRNA + 2 a single-stranded RNA <=> 9S rRNA in the intracellular. MNXR24322_i (EC 3.1.26.12), encoded by MetaCyc_GH9O_666_MONOMER or MetaCyc_GH9O_1884_MONOMER or MetaCyc_GH9O_2337_MONOMER or MetaCyc_GH9O_4188_MONOMER.
- RNase G degradation substrate mRNA <=> 2 a single-stranded RNA in the intracellular. MNXR24323_i (EC 3.1.26.12), encoded by MetaCyc_GH9O_666_MONOMER or MetaCyc_GH9O_1884_MONOMER or MetaCyc_GH9O_2337_MONOMER or MetaCyc_GH9O_4188_MONOMER.
- a tRNA precursor with a 5' extension and a short 3' extension <=> a single-stranded RNA + a tRNA precursor with a short 3' extension in the intracellular. MNXR19665_i (EC 3.1.26.5), encoded by MetaCyc_GH9O_666_MONOMER or MetaCyc_GH9O_1884_MONOMER or MetaCyc_GH9O_4188_MONOMER or MetaCyc_GH9O_4770_MONOMER.
- ribonucleoside diphosphate + an uncharged tRNA <=> a tRNA precursor with a short 3' extension + phosphate in the intracellular. MNXR38000_i (EC 2.7.7.56), encoded by MetaCyc_GH9O_3989_MONOMER.
- a tRNA precursor with a short 3' extension <=> an uncharged tRNA + a nucleoside monophosphate in the intracellular. MNXR38002_i (EC 3.1.13.5), encoded by MetaCyc_GH9O_1397_MONOMER.
- a nucleoside monophosphate <=> mutated tRNA in the intracellular. MNXR38004_i (EC 3.1.13.1), encoded by MetaCyc_GH9O_1550_MONOMER.
- DNA <=> a nucleoside monophosphate in the intracellular. MNXR37948_i (EC 3.1.11.-), encoded by MetaCyc_GH9O_3282_MONOMER.
- H2O + oligonucleotide <=> a nucleoside monophosphate in the intracellular. MNXR61639_i (EC 3.1.13.3), encoded by MetaCyc_GH9O_5472_MONOMER.
- a nucleoside monophosphate + polynucleotide <=> a tRNA precursor in the intracellular. MNXR61640_i (EC 3.1.13.5), encoded by MetaCyc_GH9O_1397_MONOMER.
- H2O + single-stranded DNA <=> a single-stranded oligodeoxyribonucleotide + a nucleoside monophosphate in the intracellular. MNXR61637_i (EC 3.1.11.6), encoded by MetaCyc_GH9O_431_MONOMER or MetaCyc_GH9O_3152_MONOMER.
- H2O + a nucleoside monophosphate <=> ribonucleoside + phosphate in the intracellular. 5'-ribonucleotide phosphohydrolase (EC 3.1.3.31, 3.1.3.5), encoded by MetaCyc_GH9O_2858_MONOMER or MetaCyc_GH9O_3066_MONOMER.
- H2O + a nucleotide <=> ribonucleoside + phosphate in the intracellular. Nucleotide phosphohydrolase (EC 3.1.3.31), encoded by MetaCyc_GH9O_5725_MONOMER.
- H2O + nucleoside 3'-phosphate <=> ribonucleoside + phosphate in the intracellular. 3'-Ribonucleotide phosphohydrolase (EC 3.1.3.31, 3.1.3.6), encoded by MetaCyc_GH9O_5530_MONOMER.
- DNA <=> DNA + a nucleoside monophosphate in the intracellular. MNXR36846_i (EC 3.1.11.2), encoded by MetaCyc_GH9O_2039_MONOMER.
- H2O + oligonucleotide <=> a nucleoside monophosphate + oligonucleotide in the intracellular. MNXR61670_i (EC 3.1.4.1), encoded by MetaCyc_GH9O_966_MONOMER.
- H2O + DNA <=> DNA + a nucleoside monophosphate in the intracellular. MNXR61634_i (EC 3.1.11.1), encoded by MetaCyc_GH9O_966_MONOMER.
- H2O + ribonucleoside triphosphate <=> H(+) + diphosphate(3-) + a nucleoside monophosphate in the intracellular. MNXR36946_i (EC 3.6.1.19), encoded by MetaCyc_GH9O_170_MONOMER or MetaCyc_GH9O_3658_MONOMER.
- a tRNA precursor with a 5' extension and a long 3' trailer <=> a tRNA precursor with a 5' extension and a short 3' extension + a nucleoside monophosphate in the intracellular. MNXR37998_i (EC 3.1.13.1), encoded by MetaCyc_GH9O_666_MONOMER or MetaCyc_GH9O_1550_MONOMER or MetaCyc_GH9O_1884_MONOMER or MetaCyc_GH9O_4188_MONOMER.
- a polycistronic tRNA precursor <=> a tRNA precursor with a 5' extension and a short 3' extension + a polycistronic tRNA precursor in the intracellular. MNXR24313_i (EC 3.1.26.12), encoded by MetaCyc_GH9O_666_MONOMER or MetaCyc_GH9O_1884_MONOMER or MetaCyc_GH9O_2337_MONOMER or MetaCyc_GH9O_4188_MONOMER.
- a polycistronic tRNA precursor <=> a polycistronic tRNA precursor + a tRNA precursor with a 5' extension and a long 3' trailer in the intracellular. MNXR24306_i (EC 3.1.26.12), encoded by MetaCyc_GH9O_666_MONOMER or MetaCyc_GH9O_1884_MONOMER or MetaCyc_GH9O_2337_MONOMER or MetaCyc_GH9O_4188_MONOMER.
- a nucleoside monophosphate <=> RNase II degradation substrate mRNA in the intracellular. MNXR36848_i (EC 3.1.13.1), encoded by MetaCyc_GH9O_666_MONOMER or MetaCyc_GH9O_1550_MONOMER or MetaCyc_GH9O_1884_MONOMER or MetaCyc_GH9O_4188_MONOMER.
- H(+) + 2 phosphate <=> diphosphate(3-) + H2O in the intracellular. diphosphate phosphohydrolase (EC 3.6.1.1), encoded by MetaCyc_GH9O_5544_MONOMER.
- ATP + a glutamine synthase <=> diphosphate(3-) + adenylyl-glutamine synthase in the intracellular. MNXR20434_i (EC 2.7.7.42), encoded by MetaCyc_GH9O_3986_MONOMER.
- diphosphate(3-) + AMP + propanoyl-CoA <=> CoA + ATP + propionate in the intracellular. MNXR62077_i (EC 6.2.1.17), encoded by MetaCyc_GH9O_3218_MONOMER.
- H(+) + CoA + ATP + NADPH + 3-hydroxypropanoate <=> diphosphate(3-) + AMP + H2O + NADP(+) + propanoyl-CoA in the intracellular. MNXR63654_i, encoded by MetaCyc_GH9O_3218_MONOMER.
- CoA + 3α,7α-dihydroxy-24-oxo-5β-cholestanoyl CoA <=> chenodeoxycholoyl-CoA + propanoyl-CoA in the intracellular. MNXR63834_i (EC 2.3.1.176), encoded by MetaCyc_GH9O_576_MONOMER or MetaCyc_GH9O_4928_MONOMER.
- CoA + 3alpha,7alpha,12alpha-trihydroxy-24-oxo-5beta-cholestan-26-oyl-CoA(4-) <=> choloyl-CoA + propanoyl-CoA in the intracellular. MNXR61505_i (EC 2.3.1.176), encoded by MetaCyc_GH9O_576_MONOMER or MetaCyc_GH9O_4928_MONOMER.
- phosphate + propanoyl-CoA <=> CoA + propanoyl phosphate in the intracellular. MNXR62082_i (EC 2.3.1.-), encoded by MetaCyc_GH9O_1055_MONOMER.
- H2O + oxaloacetate + propanoyl-CoA <=> H(+) + CoA + (2S,3S)-2-methylcitrate(3-) in the intracellular. MNXR61478_i (EC 2.3.3.5), encoded by MetaCyc_GH9O_3220_MONOMER.
- H2O + trans-2-methylaconitate <=> (2S,3S)-2-methylcitrate(3-) in the intracellular. MNXR34061_i (EC 4.2.1.117), encoded by MetaCyc_GH9O_3219_MONOMER.
- (Z)-but-2-ene-1,2,3-tricarboxylate + H2O <=> (2S,3S)-2-methylcitrate(3-) in the intracellular. MNXR33677_i (EC 4.2.1.79), encoded by MetaCyc_GH9O_3219_MONOMER.
- H(+) + NADPH + acryloyl-CoA(4-) <=> NADP(+) + propanoyl-CoA in the intracellular. MNXR63690_i (EC 1.3.1.84), encoded by MetaCyc_GH9O_3218_MONOMER.
- formate + propanoyl-CoA <=> CoA + 2-oxobutanoate in the intracellular. MNXR61996_i (EC 2.3.1.-), encoded by MetaCyc_GH9O_4034_MONOMER.
- CoA + β-ketovaleryl-CoA <=> acetyl-CoA(4-) + propanoyl-CoA in the intracellular. MNXR62625_i (EC 2.3.1.9), encoded by MetaCyc_GH9O_3749_MONOMER.
- CoA + 2-methylacetoacetyl-CoA(4-) <=> acetyl-CoA(4-) + propanoyl-CoA in the intracellular. MNXR62028_i (EC 2.3.1.9), encoded by MetaCyc_GH9O_3749_MONOMER.
- H(+) + NADH(2-) + propanoyl-CoA <=> CoA + NAD(+) + propanal in the intracellular. MNXR62675_i (EC 1.2.1.-), encoded by MetaCyc_GH9O_1051_MONOMER.
- H(+) + NADH(2-) + 3-indoleglycolaldehyde <=> NAD(+) + indole-3-glycol in the intracellular. MNXR22689_i (EC 1.1.1.1), encoded by MetaCyc_GH9O_1491_MONOMER or MetaCyc_GH9O_1728_MONOMER or MetaCyc_GH9O_2684_MONOMER.
- CoA + (S)-3-methyl-2-oxovalerate + NAD(+) <=> NADH(2-) + CO(2) + 2-methylbutanoyl-CoA in the intracellular. (S)-3-methyl-2-oxopentanoate:NAD+ 2-oxidoreductase (CoA-methylbutanoylating) (EC 1.2.1.-, 1.2.1.25), encoded by MetaCyc_GH9O_191_MONOMER.
- 2-methylbutanoyl-CoA + an [apo BCAA dehydrogenase E2 protein] N6-dihydrolipoyl-L-lysine <=> [lipoamide acyltransferase] N6-S-[2-methylbutanoyl]dihydrolipoyl-L-lysine + CoA in the intracellular. MNXR37192_i (EC 2.3.1.168), no gene assigned.
- (S)-3-methyl-2-oxovalerate + an [apo BCAA dehydrogenase E2 protein] N6-lipoyl-L-lysine <=> [lipoamide acyltransferase] N6-S-[2-methylbutanoyl]dihydrolipoyl-L-lysine + CO(2) in the intracellular. MNXR20554_i (EC 1.2.4.4), no gene assigned.
- H(+) + 3-methyl-2-oxobutanoate <=> CO(2) + isobutyraldehyde in the intracellular. MNXR22886_i (EC 4.1.1.72), encoded by MetaCyc_GH9O_553_MONOMER.
- H(+) + NADH(2-) + isobutyraldehyde <=> isobutanol + NAD(+) in the intracellular. MNXR22890_i (EC 1.1.1.1), encoded by MetaCyc_GH9O_1491_MONOMER or MetaCyc_GH9O_1728_MONOMER or MetaCyc_GH9O_2684_MONOMER.
- H(+) + NADH(2-) + 2-methylacetoacetyl-CoA(4-) <=> 2-methyl-3-hydroxybutyryl-CoA + NAD(+) in the intracellular. MNXR61443_i (EC 1.1.1.178), no gene assigned.
- H2O + 2-methylbut-2-enoyl-CoA <=> 2-methyl-3-hydroxybutyryl-CoA in the intracellular. MNXR64201_i (EC 4.2.1.17), no gene assigned.
- (-)-ureidoglycolate + NAD(+) <=> oxalurate + NADH(2-) + H(+) in the intracellular. RXN0-7024, encoded by MetaCyc_GH9O_3029_MONOMER.
- H(+) + NADH(2-) + 2-methylbutanal <=> 2-methylbutan-1-ol + NAD(+) in the intracellular. MNXR22908_i (EC 1.1.1.1), encoded by MetaCyc_GH9O_1491_MONOMER or MetaCyc_GH9O_1728_MONOMER or MetaCyc_GH9O_2684_MONOMER.
- H2O + 2 NAD(+) + UDP-N-acetyl-alpha-D-mannosamine <=> 3 H(+) + 2 NADH(2-) + UDP-N-acetyl-beta-D-mannosaminouronate in the intracellular. MNXR64215_i (EC 1.1.1.-), encoded by MetaCyc_GH9O_4856_MONOMER.
- H(+) + UDP + beta-D-ManNAcA-(1->4)-alpha-D-GlcNAc-1-diphospho-ditrans,octacis-undecaprenol <=> N-acetyl-D-glucosaminyldiphospho-ditrans,octacis-undecaprenol + UDP-N-acetyl-beta-D-mannosaminouronate in the intracellular. MNXR56888_i (EC 2.4.1.180), encoded by MetaCyc_GH9O_4864_MONOMER.
- UDP-N-acetyl-alpha-D-glucosamine(2-) + ditrans,octacis-undecaprenyl phosphate <=> N-acetyl-D-glucosaminyldiphospho-ditrans,octacis-undecaprenol + UMP(2-) in the intracellular. UDP-N-acetyl-D-glucosamine:undecaprenyl-phosphate N-acetyl-D-glucosamine phosphotransferase (EC 2.7.8.33), encoded by MetaCyc_GH9O_4853_MONOMER.
- ditrans,octacis-undecaprenyl phosphate + UDP-N-acetylmuramoyl-L-alanyl-γ-D-glutamyl-L-lysyl-D-alanine <=> N-acetylmuramoyl-L-alanyl-γ-D-glutamyl-L-lysyl- D-alanyl-diphosphoundecaprenol + UMP(2-) in the intracellular. MNXR37391_i (EC 2.7.8.13), encoded by MetaCyc_GH9O_158_MONOMER.
- H(+) + N-acetylmuramoyl-L-alanyl-D-glutamyl-L-lysyl-D-alanine-diphosphoundecaprenyl-N-acetylglucosamine + UDP <=> N-acetylmuramoyl-L-alanyl-γ-D-glutamyl-L-lysyl- D-alanyl-diphosphoundecaprenol + UDP-N-acetyl-alpha-D-glucosamine(2-) in the intracellular. MNXR62354_i (EC 2.4.1.227), encoded by MetaCyc_GH9O_161_MONOMER.
- H(+) + N-acetylglucosamine--N-acetylmuramyl-(pentapeptide) pyrophosphoryl-decaprenol + UDP <=> N-acetylmuramoyl-pentapeptide-diphospho-decaprenol + UDP-N-acetyl-alpha-D-glucosamine(2-) in the intracellular. MNXR62270_i (EC 2.4.1.227), encoded by MetaCyc_GH9O_161_MONOMER.
- UDP-N-acetylmuramoyl-L-alanyl-D-glutamyl-6-carboxy-L-lysyl-D-alanyl-D-alanine + trans,octacis-decaprenyl phosphate <=> N-acetylmuramoyl-pentapeptide-diphospho-decaprenol + UMP(2-) in the intracellular. MNXR62269_i (EC 2.7.8.-), encoded by MetaCyc_GH9O_158_MONOMER.
- UDP-N-acetylmuramoyl-L-alanyl-gamma-D-glutamyl-L-lysyl-D-alanyl-D-alanine(3-) + ditrans,octacis-undecaprenyl phosphate <=> undecaprenyldiphosphonato-N-acetylmuramoyl-L-alanyl-D-gamma-glutamyl-L-lysyl-D-alanyl-D-alanine + UMP(2-) in the intracellular. MNXR36198_i (EC 2.7.8.13), encoded by MetaCyc_GH9O_158_MONOMER.
- UMP(2-) + H2O <=> uridine + phosphate in the intracellular. RXN-14025, encoded by MetaCyc_GH9O_3066_MONOMER.
- H2O + UDP-sugar <=> 2 H(+) + alpha-D-hexose 1-phosphate(2-) + UMP(2-) in the intracellular. MNXR64216_i (EC 3.6.1.45), encoded by MetaCyc_GH9O_3066_MONOMER.
- UDP-N-acetyl-alpha-D-glucosamine(2-) + an (3R)-3-hydroxymyristoyl-[acp] <=> UDP-3-O-[(3R)-3-hydroxytetradecanoyl]-N-acetyl-alpha-D-glucosamine + holo-[acyl-carrier protein] in the intracellular. MNXR38095_i (EC 2.3.1.129), encoded by MetaCyc_GH9O_291_MONOMER.
- holo-[acyl-carrier protein] + malonyl-CoA <=> CoA + a malonate decarboxylase (malonyl form) in the intracellular. MNXR63809_i (EC 2.3.1.-), encoded by MetaCyc_GH9O_2326_MONOMER.
- H(+) + a malonate decarboxylase (malonyl form) <=> CO(2) + a malonate decarboxylase (acetyl form) in the intracellular. MNXR23978_i (EC 4.1.1.87), no gene assigned.
- malonate(2-) + a malonate decarboxylase (acetyl form) <=> acetate + a malonate decarboxylase (malonyl form) in the intracellular. MNXR23977_i (EC 2.3.1.187), no gene assigned.
- H(+) + S-adenosyl-L-homocysteine + acetate + precorrin-6A <=> precorrin-5(8-) + S-adenosyl-L-methionine + H2O in the intracellular. MNXR32316_i (EC 2.1.1.152), no gene assigned.
- S-adenosyl-L-homocysteine + malonyl-CoA methyl ester <=> S-adenosyl-L-methionine + malonyl-CoA in the intracellular. MNXR62389_i (EC 2.1.1.197), no gene assigned.
- a biotinylated [BCCP dimer] + malonyl-CoA <=> a carboxylated-biotinylated [BCCP dimer] + acetyl-CoA(4-) in the intracellular. MNXR63875_i (EC 6.4.1.2), no gene assigned.
- CoA + 3-oxodecanoyl-CoA <=> acetyl-CoA(4-) + octanoyl-CoA(4-) in the intracellular. MNXR63113_i (EC 2.3.1.16), encoded by MetaCyc_GH9O_576_MONOMER or MetaCyc_GH9O_4928_MONOMER.
- CoA + 3-oxo-fatty acyl-CoA(4-) <=> acetyl-CoA(4-) + a 2,3,4-saturated fatty acyl CoA in the intracellular. MNXR61995_i (EC 2.3.1.16), encoded by MetaCyc_GH9O_576_MONOMER or MetaCyc_GH9O_4928_MONOMER.
- an oxidized electron-transfer flavoprotein + a 2,3,4-saturated fatty acyl CoA <=> a reduced electron-transfer flavoprotein + a trans-2-enoyl-CoA in the intracellular. MNXR61857_i (EC 1.3.8.-), encoded by MetaCyc_GH9O_1974_MONOMER or MetaCyc_GH9O_3286_MONOMER.
- an oxidized electron-transfer flavoprotein + decanoyl-CoA <=> a reduced electron-transfer flavoprotein + trans-dec-2-enoyl-CoA in the intracellular. MNXR63112_i (EC 1.3.8.7), encoded by MetaCyc_GH9O_1974_MONOMER or MetaCyc_GH9O_3286_MONOMER.
- an oxidized electron-transfer flavoprotein + a medium-chain 2,3,4-saturated fatty acyl CoA <=> a reduced electron-transfer flavoprotein + a medium-chain trans-2,3-dehydroacyl-CoA in the intracellular. MNXR62459_i (EC 1.3.8.7), encoded by MetaCyc_GH9O_1974_MONOMER or MetaCyc_GH9O_3286_MONOMER.
- crotonoyl-CoA(4-) + a reduced electron-transfer flavoprotein <=> an oxidized electron-transfer flavoprotein + butanoyl-CoA in the intracellular. MNXR20180_i (EC 1.3.8.1), no gene assigned.
- an oxidized electron-transfer flavoprotein + isovaleryl-CoA <=> a reduced electron-transfer flavoprotein + 3-methylcrotonyl-CoA in the intracellular. MNXR63858_i (EC 1.3.8.4), encoded by MetaCyc_GH9O_5500_MONOMER.
- an oxidized electron-transfer flavoprotein + 2-methylbutanoyl-CoA <=> a reduced electron-transfer flavoprotein + 2-methylbut-2-enoyl-CoA in the intracellular. MNXR36760_i (EC 1.3.8.5), no gene assigned.
- acetoacetate + butanoyl-CoA <=> butyrate + acetoacetyl-CoA in the intracellular. MNXR61623_i (EC 2.8.3.9), no gene assigned.
- H(+) + NADPH + acetoacetyl-CoA <=> (R)-3-hydroxybutanoyl-CoA(4-) + NADP(+) in the intracellular. MNXR63284_i (EC 1.1.1.36), encoded by MetaCyc_GH9O_2325_MONOMER.
- H(+) + a cis,cis-delta5,23-3-oxo-C42:2-[acp] + NADPH <=> a cis,cis-delta5,23-3-hydroxyC42:2-[acp] + NADP(+) in the intracellular. MNXR64024_i (EC 1.1.1.100), encoded by MetaCyc_GH9O_2325_MONOMER.
- H(+) + a cis,cis-delta15,33-3-oxo-C52:2-[acp] + NADPH <=> a cis,cis-delta15,33-3-hydroxy C52:2-[acp] + NADP(+) in the intracellular. MNXR64017_i (EC 1.1.1.100), encoded by MetaCyc_GH9O_2325_MONOMER.
- H(+) + a 3-oxo-stearoyl-[acp] + NADPH <=> a (R)-3-hydroxystearoyl-[acp] + NADP(+) in the intracellular. MNXR23932_i (EC 1.1.1.100), encoded by MetaCyc_GH9O_2325_MONOMER.
- H(+) + a cis-delta5-3-oxo-C24:1-[acp] + NADPH <=> a cis-delta5-3-hydroxyC24:1-[acp] + NADP(+) in the intracellular. MNXR64080_i (EC 1.1.1.100), encoded by MetaCyc_GH9O_2325_MONOMER.
- H(+) + a cis,cis-delta7,25-3-oxo-C44:2-[acp] + NADPH <=> a cis,cis-delta7,25-3-hydroxyC44:2-[acp] + NADP(+) in the intracellular. MNXR64056_i (EC 1.1.1.100), encoded by MetaCyc_GH9O_2325_MONOMER.
- H(+) + NADPH + a 3-oxo-docosapentaenoyl [acp] <=> NADP(+) + 3R-hydroxy-docosapentaenoyl [acp] in the intracellular. MNXR62742_i (EC 1.1.1.100), encoded by MetaCyc_GH9O_2325_MONOMER.
- H(+) + a 3-oxo-cis-Δ9-hexadecenoyl-[acp] + NADPH <=> a 3R-hydroxy cis Δ9-hexadecenoyl-[acp] + NADP(+) in the intracellular. MNXR20969_i (EC 1.1.1.100), encoded by MetaCyc_GH9O_2325_MONOMER.
- a 3R-hydroxy cis Δ9-hexadecenoyl-[acp] <=> a trans-Δ3-cis-Δ9-hexadecenoyl-[acp] + H2O in the intracellular. MNXR20970_i (EC 4.2.1.59), no gene assigned.
- H(+) + a trans-Δ3-cis-Δ9-hexadecenoyl-[acp] + NADPH <=> NADP(+) + a palmitoleoyl-[acp] in the intracellular. MNXR20971_i (EC 1.3.1.10), no gene assigned.
- a 3-oxo-cis-vaccenoyl-[acp] + CO(2) + holo-[acyl-carrier protein] <=> a palmitoleoyl-[acp] + a malonyl-[acp] in the intracellular. MNXR36778_i (EC 2.3.1.179), encoded by MetaCyc_GH9O_590_MONOMER.
- (KDO)2-(palmitoleoyl)-lipid IVA + holo-[acyl-carrier protein] <=> a palmitoleoyl-[acp] + (KDO)2-lipid IVA in the intracellular. MNXR37224_i (EC 2.3.1.-), no gene assigned.
- H2O + a palmitoleoyl-[acp] <=> H(+) + holo-[acyl-carrier protein] + palmitoleate in the intracellular. MNXR37888_i (EC 3.1.2.14), no gene assigned.
- intracellular S0 + holo-[acyl-carrier protein] <=> a perthiol + intracellular S0 in the intracellular. MNXR37479_i, no gene assigned.
- a DsrEFH complex + a perthiol <=> [DsrEFH complex] persulfide + holo-[acyl-carrier protein] in the intracellular. MNXR37480_i, no gene assigned.
- a DsrEFH complex + [DsrC] persulfide <=> [DsrEFH complex] persulfide + a DsrC sulfur carrier protein in the intracellular. MNXR21810_i, no gene assigned.
- a DsrC protein with an intramolecular disulfide bond <=> a DsrC sulfur carrier protein in the intracellular. MNXR21792_i, no gene assigned.
- 3 H2O + [DsrC] persulfide <=> HSO(3)(-) + a DsrC sulfur carrier protein in the intracellular. MNXR21790_i (EC 1.8.99.1), encoded by MetaCyc_GH9O_3647_MONOMER or MetaCyc_GH9O_3648_MONOMER.
- H(+) + thioredoxin disulfide + HSO(3)(-) + hydrogen sulfide <=> thioredoxin + trioxidosulfanidosulfate(1-) in the intracellular. MNXR63944_i (EC 2.8.1.-), encoded by MetaCyc_GH9O_4369_MONOMER.
- thioredoxin + biotinate sulfoxide <=> thioredoxin disulfide + H2O + biotin in the intracellular. MNXR63936_i (EC 1.-.-.-), encoded by MetaCyc_GH9O_4517_MONOMER.
- a biotinylated [BCCP monomer] + diphosphate(3-) + AMP <=> a [biotin-carboxyl-carrier protein monomer] + ATP + biotin in the intracellular. MNXR20176_i (EC 6.3.4.15), encoded by MetaCyc_GH9O_5115_MONOMER.
- diphosphate(3-) + AMP + [propionyl-CoA:carbon-dioxide ligase (ADP-forming)] <=> apo-[propionyl-CoA:carbon-dioxide ligase (ADP-forming)] + ATP + biotin in the intracellular. Biotin:apo-[propionyl-CoA:carbon-dioxide ligase (ADP-forming)] (EC 6.3.4.10), encoded by MetaCyc_GH9O_5115_MONOMER.
- ATP + biotin + a calmodulin L-lysine <=> diphosphate(3-) + AMP + [3-methylcrotonoyl-CoA:carbon-dioxide ligase(ADP-forming)] in the intracellular. Biotin:apo[methylmalonyl-CoA:pyruvate carboxyltransferase] ligase (AMP-forming) (EC 6.3.4.11, 6.3.4.9), encoded by MetaCyc_GH9O_5115_MONOMER.
- 2 diphosphate(3-) + c-di-GMP(2-) <=> 2 GTP in the intracellular. GTP:GTP guanylyltransferase (EC 2.7.7.65), encoded by MetaCyc_GH9O_3198_MONOMER.
- Dimethylallyl diphosphate + polynucleotide <=> diphosphate(3-) + a tRNA containing N6-dimethylallyladenosine in the intracellular. MNXR63935_i (EC 2.5.1.75), encoded by MetaCyc_GH9O_5482_MONOMER.
- 2 H(+) + 3-oxocholest-4-en-26-oate + CoA + ATP <=> diphosphate(3-) + AMP + 3-oxocholest-4-en-26-oyl-CoA in the intracellular. MNXR62670_i (EC 6.2.1.3), encoded by MetaCyc_GH9O_1395_MONOMER.
- diphosphate(3-) + AMP + 3-[(3aS,4S,7aS)-7a-methyl-1,5-dioxo-octahydro-1H-inden-4-yl]propanoyl-CoA <=> CoA + ATP + 9,17-dioxo-1,2,3,4,10,19-hexanorandrostan-5-oate in the intracellular. MNXR22341_i (EC 6.2.1.3), encoded by MetaCyc_GH9O_1395_MONOMER.
- pristanate + CoA + ATP <=> pristanoyl-CoA + diphosphate(3-) + AMP in the intracellular. RXN66-484, encoded by MetaCyc_GH9O_1395_MONOMER.
- phytenate: C20H37O2 + ATP + CoA <=> phytenoyl-CoA: C41H68N7O17P3S + AMP + diphosphate(3-) in the intracellular. RXN66-480, encoded by MetaCyc_GH9O_1395_MONOMER.
- diphosphate(3-) + AMP + a straight chain 2,3,4-saturated fatty acyl CoA <=> CoA + ATP + a straight chain 2,3,4-saturated fatty acid in the intracellular. MNXR64149_i (EC 6.2.1.-), encoded by MetaCyc_GH9O_1395_MONOMER.
- diphosphate(3-) + AMP + oleoyl-CoA(4-) <=> CoA + ATP + oleate in the intracellular. MNXR2010_i (EC 6.2.1.3), encoded by MetaCyc_GH9O_1395_MONOMER.
- diphosphate(3-) + AMP + acyl-CoA <=> CoA + ATP + oleate in the intracellular. MNXR22988_i (EC 6.2.1.3), encoded by MetaCyc_GH9O_1395_MONOMER.
- diphosphate(3-) + AMP + octanoyl-CoA(4-) <=> CoA + ATP + octanoate in the intracellular. MNXR2041_i (EC 6.2.1.2, 6.2.1.3), encoded by MetaCyc_GH9O_1395_MONOMER.
- ATP + octanoate + holo-[acyl-carrier protein] <=> diphosphate(3-) + AMP + an octanoyl-[acp] in the intracellular. MNXR37668_i (EC 6.2.1.20), encoded by MetaCyc_GH9O_3736_MONOMER.
- CO(2) + a 3-oxo-decanoyl-[acp] + holo-[acyl-carrier protein] <=> an octanoyl-[acp] + a malonyl-[acp] in the intracellular. MNXR37882_i (EC 2.3.1.41), no gene assigned.
- an octanoyl-[acp] + lipoylprotein <=> a [lipoyl-carrier protein] N6-octanoyl-L-lysine + holo-[acyl-carrier protein] in the intracellular. MNXR63989_i (EC 2.3.1.181), encoded by MetaCyc_GH9O_2911_MONOMER.
- ATP + octanoate + lipoylprotein <=> diphosphate(3-) + AMP + a [lipoyl-carrier protein] N6-octanoyl-L-lysine in the intracellular. MNXR63877_i, no gene assigned.
- 2 5'-deoxyadenosine + 2 L-methionine zwitterion + a [lipoyl-carrier protein] N6-lipoyl-L-lysine <=> 2 S-adenosyl-L-methionine + a [lipoyl-carrier protein] N6-octanoyl-L-lysine + 2 hydrogen sulfide in the intracellular. MNXR63990_i (EC 2.8.1.8), encoded by MetaCyc_GH9O_2915_MONOMER.
- H(+) + 2-O-methylguanosine2251 in 23S rRNA + S-adenosyl-L-homocysteine <=> guanosine2251 in 23S rRNA + S-adenosyl-L-methionine in the intracellular. MNXR62408_i (EC 2.1.1.185), encoded by MetaCyc_GH9O_5492_MONOMER.
- H(+) + S-adenosyl-L-homocysteine + precorrin-1(8-) <=> S-adenosyl-L-methionine + uroporphyrinogen III(8-) in the intracellular. S-adenosyl-L-methionine:uroporphyrinogen-III C-methyltransferase (EC 2.1.1.107), encoded by MetaCyc_GH9O_4317_MONOMER or MetaCyc_GH9O_4874_MONOMER.
- S-adenosyl-L-homocysteine + precorrin-2(7-) <=> S-adenosyl-L-methionine + precorrin-1(8-) in the intracellular. MNXR6043_i (EC 2.1.1.107), encoded by MetaCyc_GH9O_4874_MONOMER.
- H(+) + 2 S-adenosyl-L-homocysteine + precorrin-2(7-) <=> 2 S-adenosyl-L-methionine + uroporphyrinogen III(8-) in the intracellular. MNXR5286_i (EC 2.1.1.107), encoded by MetaCyc_GH9O_4874_MONOMER.
- H(+) + S-adenosyl-L-homocysteine + tRNA containing 5-methylaminomethyl-2-thiouridylate <=> S-adenosyl-L-methionine + a tRNA containing 5-aminomethyl-2-thiouridine in the intracellular. S-adenosyl-L-methionine:tRNA 5-methylaminomethyl-2-thiouridine methyltransferase (EC 2.1.1.61), encoded by MetaCyc_GH9O_589_MONOMER.
- H(+) + N2-methylguanine966 in 16S rRNA + S-adenosyl-L-homocysteine <=> guanine966 in 16S rRNA + S-adenosyl-L-methionine in the intracellular. MNXR57386_i (EC 2.1.1.171), encoded by MetaCyc_GH9O_4426_MONOMER.
- S-adenosyl-L-homocysteine + N7-methylguanine46 in tRNA <=> guanine46 in tRNA + S-adenosyl-L-methionine in the intracellular. MNXR24845_i (EC 2.1.1.33), encoded by MetaCyc_GH9O_3865_MONOMER.
- S-adenosyl-L-homocysteine + a protein containing methylthiolated aspartate <=> S-adenosyl-L-methionine + protein polypeptide chain in the intracellular. MNXR63937_i, encoded by MetaCyc_GH9O_2642_MONOMER.
- protein polypeptide chain <=> a peptide in the intracellular. MNXR61742_i (EC 3.4.11.15, 3.4.11.20, 3.4.11.21, 3.4.11.3, 3.4.11.6, 3.4.18.1, 3.4.21.-, 3.4.21.1, 3.4.21.10, 3.4.21.100, 3.4.21.102, 3.4.21.103, 3.4.21.106, 3.4.21.107, 3.4.21.108, 3.4.21.109, 3.4.21.112, 3.4.21.117, 3.4.21.118, 3.4.21.12, 3.4.21.19, 3.4.21.2, 3.4.21.20, 3.4.21.25, 3.4.21.26, 3.4.21.3, 3.4.21.34, 3.4.21.35, 3.4.21.36, 3.4.21.37, 3.4.21.39, 3.4.21.4, 3.4.21.48, 3.4.21.49, 3.4.21.50, 3.4.21.53, 3.4.21.57, 3.4.21.59, 3.4.21.61, 3.4.21.62, 3.4.21.63, 3.4.21.64, 3.4.21.65, 3.4.21.66, 3.4.21.67, 3.4.21.70, 3.4.21.71, 3.4.21.76, 3.4.21.78, 3.4.21.79, 3.4.21.80, 3.4.21.81, 3.4.21.82, 3.4.21.90, 3.4.21.91, 3.4.21.92, 3.4.21.93, 3.4.21.94, 3.4.21.96, 3.4.21.97, 3.4.21.99, 3.4.22.1, 3.4.22.10, 3.4.22.15, 3.4.22.16, 3.4.22.2, 3.4.22.25, 3.4.22.27, 3.4.22.3, 3.4.22.30, 3.4.22.31, 3.4.22.32, 3.4.22.33, 3.4.22.34, 3.4.22.35, 3.4.22.37, 3.4.22.38, 3.4.22.39, 3.4.22.41, 3.4.22.42, 3.4.22.43, 3.4.22.44, 3.4.22.46, 3.4.22.47, 3.4.22.48, 3.4.22.50, 3.4.22.51, 3.4.22.52, 3.4.22.6, 3.4.22.67, 3.4.22.7, 3.4.22.8, 3.4.23.1, 3.4.23.12, 3.4.23.16, 3.4.23.18, 3.4.23.19, 3.4.23.2, 3.4.23.20, 3.4.23.21, 3.4.23.22, 3.4.23.23, 3.4.23.24, 3.4.23.25, 3.4.23.26, 3.4.23.28, 3.4.23.29, 3.4.23.3, 3.4.23.30, 3.4.23.31, 3.4.23.32, 3.4.23.34, 3.4.23.40, 3.4.23.41, 3.4.23.42, 3.4.23.44, 3.4.23.47, 3.4.23.49, 3.4.23.5, 3.4.24.1, 3.4.24.11, 3.4.24.12, 3.4.24.15, 3.4.24.17, 3.4.24.18, 3.4.24.20, 3.4.24.21, 3.4.24.22, 3.4.24.23, 3.4.24.24, 3.4.24.25, 3.4.24.26, 3.4.24.27, 3.4.24.28, 3.4.24.29, 3.4.24.30, 3.4.24.31, 3.4.24.33, 3.4.24.34, 3.4.24.35, 3.4.24.36, 3.4.24.37, 3.4.24.38, 3.4.24.39, 3.4.24.40, 3.4.24.41, 3.4.24.42, 3.4.24.43, 3.4.24.44, 3.4.24.45, 3.4.24.46, 3.4.24.47, 3.4.24.48, 3.4.24.49, 3.4.24.50, 3.4.24.51, 3.4.24.52, 3.4.24.53, 3.4.24.54, 3.4.24.6, 3.4.24.60, 3.4.24.61, 3.4.24.62, 3.4.24.63, 3.4.24.65, 3.4.24.66, 3.4.24.67, 3.4.24.69, 3.4.24.72, 3.4.24.73, 3.4.24.74, 3.4.24.78, 3.4.24.81, 3.4.24.83, 3.4.24.85, 3.4.25.1, 5.3.4.1), encoded by MetaCyc_GH9O_4106_MONOMER or MetaCyc_GH9O_3119_MONOMER or MetaCyc_GH9O_396_MONOMER or MetaCyc_GH9O_4368_MONOMER or MetaCyc_GH9O_568_MONOMER or MetaCyc_GH9O_887_MONOMER or MetaCyc_GH9O_1288_MONOMER or MetaCyc_GH9O_1526_MONOMER or MetaCyc_GH9O_2045_MONOMER or MetaCyc_GH9O_4075_MONOMER or MetaCyc_GH9O_4186_MONOMER or MetaCyc_GH9O_2485_MONOMER.
- H2O + oligopeptide <=> a peptide + dipeptide in the intracellular. MNXR61756_i (EC 3.4.14.2, 3.4.14.4, 3.4.15.1, 3.4.15.4, 3.4.15.5), encoded by MetaCyc_GH9O_1794_MONOMER.
- H2O + tripeptide <=> an L-amino acid + dipeptide in the intracellular. MNXR61746_i (EC 3.4.11.4), encoded by MetaCyc_GH9O_2284_MONOMER.
- L-proline + an L-amino acid <=> a dipeptide with proline at carboxy terminal + H2O in the intracellular. MNXR36926_i (EC 3.4.13.9), encoded by MetaCyc_GH9O_4930_MONOMER.
- aspartate(1-) + an L-amino acid <=> β-aspartyl dipeptide + H2O in the intracellular. MNXR37938_i (EC 3.4.19.-), encoded by MetaCyc_GH9O_5666_MONOMER.
- H2O + a peptide <=> an L-amino acid + a peptide in the intracellular. MNXR61739_i (EC 3.4.11.1, 3.4.11.14, 3.4.11.16, 3.4.11.9, 3.4.16.5, 3.4.17.1, 3.4.17.18, 3.4.17.19), encoded by MetaCyc_GH9O_5624_MONOMER or MetaCyc_GH9O_3801_MONOMER.
- 5-L-glutamyl amino acid + a peptide <=> a (5-L-glutamyl)-L-peptide + an L-amino acid in the intracellular. MNXR61958_i (EC 2.3.2.2), encoded by MetaCyc_GH9O_4401_MONOMER.
- H2O + protein polypeptide chain <=> an L-amino acid + a peptide in the intracellular. MNXR61741_i (EC 3.4.11.-, 3.4.11.13, 3.4.11.22, 3.4.11.23), encoded by MetaCyc_GH9O_396_MONOMER.
- H2O + peptidoglycan <=> N-acetylmuramate + a peptide in the intracellular. MNXR61806_i (EC 3.4.24.32, 3.5.1.28), encoded by MetaCyc_GH9O_502_MONOMER or MetaCyc_GH9O_3511_MONOMER or MetaCyc_GH9O_3713_MONOMER or MetaCyc_GH9O_5480_MONOMER.
- oligopeptide <=> a peptide in the intracellular. MNXR61783_i (EC 3.4.21.83, 3.4.24.16, 3.4.24.70), encoded by MetaCyc_GH9O_4451_MONOMER or MetaCyc_GH9O_568_MONOMER or MetaCyc_GH9O_887_MONOMER or MetaCyc_GH9O_1288_MONOMER or MetaCyc_GH9O_1526_MONOMER or MetaCyc_GH9O_2045_MONOMER or MetaCyc_GH9O_4075_MONOMER or MetaCyc_GH9O_4186_MONOMER.
- H2O + a peptide with a leader sequence <=> a leader sequence + a peptide in the intracellular. MNXR61786_i (EC 3.4.21.89), encoded by MetaCyc_GH9O_343_MONOMER.
- H2O + a protein with N-terminal methionine <=> L-methionine zwitterion + a peptide in the intracellular. MNXR61744_i (EC 3.4.11.18), encoded by MetaCyc_GH9O_274_MONOMER.
- 3 H(+) + 5'-deoxyadenosine + formate + L-methionine zwitterion + 4-amino-2-methyl-5-phosphonatomethylpyrimidine(2-) + carbon monoxide <=> S-adenosyl-L-methionine + 5-amino-1-(5-phosphonato-D-ribosyl)imidazol-3-ium in the intracellular. MNXR57577_i (EC 4.1.99.17), encoded by MetaCyc_GH9O_5143_MONOMER.
- H(+) + 5-methylcytosine1407 in 16S rRNA + S-adenosyl-L-homocysteine <=> cytosine1407 in 16S rRNA + S-adenosyl-L-methionine in the intracellular. MNXR57392_i (EC 2.1.1.178), encoded by MetaCyc_GH9O_1357_MONOMER.
- H(+) + S-adenosyl-L-homocysteine + ubiquinol-8 <=> S-adenosyl-L-methionine + 3-demethylubiquinol-8 in the intracellular. MNXR1632_i (EC 2.1.1.64), encoded by MetaCyc_GH9O_708_MONOMER.
- S-adenosyl-L-methionine + peptidyl-glutamate <=> a protein-L-glutamate--O5-methyl-ester + S-adenosyl-L-homocysteine in the intracellular. MNXR61903_i (EC 2.1.1.80), encoded by MetaCyc_GH9O_1240_MONOMER.